One subsystem of Path2Models BMID000000142099, a genome-scale metabolic model of Ignavibacterium album (strain DSM 19864 / JCM 16511 / NBRC 101810 / Mat9-16): 1 reaction and 2 genes.
The model assigns no subsystems; reactions are grouped by the KEGG pathway of their KEGG reaction, so a group may be only a fragment of its pathway. Arrows are two-way because the pipeline did not curate directions.

reaction | equation | compartment | EC | gene rule | PMID
(S)-3-hydroxyacyl-CoA:NAD+ oxidoreductase | H(+) + NADH(2-) + 3-oxoadipyl-CoA(5-) ⇌ 3-hydroxyadipyl-CoA + NAD(+) | intracellular | 1.1.1.157, 1.1.1.35 | IALB_1276 or IALB_1573 | -

Subsystem: Caprolactam degradation